Path2Models BMID000000141032: Butirosin and neomycin biosynthesis
Organism: Ralstonia solanacearum (strain GMI1000)
3 reactions and 2 genes.
The model assigns no subsystems; reactions are grouped by the KEGG pathway of their KEGG reaction, so a group may be only a fragment of its pathway. Arrows are two-way because the pipeline did not curate directions.

1. ATP:D-glucose 6-phosphotransferase (MNXR2720_i), EC 2.7.1.1, 2.7.1.2
   H(+) + beta-D-glucose 6-phosphate(2-) + ADP <=> ATP + D-glucopyranose  (intracellular)
   Genes: RSp1557

2. FMNH2:NADP+ oxidoreductase (MNXR55424_i), EC 1.5.1.-, 1.5.1.29, 1.5.1.38, 1.5.1.39
   2 H(+) + flavin mononucleotide + NADPH <=> FMNH2 + NADP(+)  (intracellular)
   Genes: RSc1337

3. FMNH2:NAD+ oxidoreductase (MNXR55427_i), EC 1.5.1.-, 1.5.1.29, 1.5.1.39, 1.5.1.41, 1.5.1.42
   2 H(+) + NADH(2-) + flavin mononucleotide <=> FMNH2 + NAD(+)  (intracellular)
   Genes: RSc1337

Genes: RSp1557, RSc1337